SRR9220337.asm1 (Gibbons-Lab/2021_microbiome_course_data): Methylglyoxal Metabolism
Organism: an organism or community that the file does not name
8 reactions and 17 genes.
The model file names no subsystems; reactions are grouped by the subsystem or pathway that their identifiers have in BiGG, VMH, KEGG or MetaCyc, so a group may be only a fragment of its pathway.

1. Aminoacetone:oxygen oxidoreductase(deaminating)(flavin-containing), EC 1.4.3.21, 1.4.3.4, 1.4.3.6
   Aminoacetone + H2O + O2 => Hydrogen peroxide + Methylglyoxal + Ammonium  (cytosol)
   Genes: k141_815_16

2. Aldose reductase (methylglyoxal), EC 1.1.1.-
   H+ + Methylglyoxal + NADPH => Acetol cytosol + NADP+  (cytosol)
   Genes: k141_237_14 or k141_237_23 or k141_545_14 or k141_551_71 or k141_558_129 or k141_669_20 or k141_687_39 or k141_688_57 or k141_693_41

3. Glyoxalase III, EC 4.2.1.130
   H2O + Methylglyoxal => H+ + D-Lactate  (cytosol)
   Genes: k141_791_18

4. D-Lactaldehyde:NAD+ 1-oxidoreductase, EC 1.1.1.78, 1.1.1.79
   H+ + Methylglyoxal + NADH => D-Lactaldehyde + NAD+  (cytosol)
   Genes: k141_237_23 or k141_29_67 or k141_551_71

5. Lacaldehyde reductase (R-propane-1,2-diol forming), EC 1.1.1.77
   H+ + D-Lactaldehyde + NADH <=> (R)-Propane-1,2-diol + NAD+  (cytosol)
   Genes: k141_237_23 or k141_551_38

6. Lactoylglutathione lyase, EC 4.4.1.5
   Reduced glutathione + Methylglyoxal => (R)-S-Lactoylglutathione  (cytosol)
   Genes: k141_624_167 or k141_693_74 or k141_791_18

7. Hydroxyacylglutathione hydrolase, EC 3.1.2.6
   H2O + (R)-S-Lactoylglutathione => Reduced glutathione + H+ + D-Lactate  (cytosol)
   Genes: k141_545_9 or k141_791_18

8. Methylglyoxal synthase, EC 4.2.3.3
   Dihydroxyacetone phosphate => Methylglyoxal + Phosphate  (cytosol)
   Genes: k141_16_26 (can also be spontaneous)

Genes: k141_815_16, k141_237_14, k141_237_23, k141_545_14, k141_551_71, k141_558_129, k141_669_20, k141_687_39, k141_688_57, k141_693_41, k141_545_9, k141_791_18, k141_29_67, k141_551_38, k141_624_167, k141_693_74, k141_16_26